2-Oxocarboxylic acid metabolism - Staphylococcus aureus subsp. aureus ST228/10388 (MRSA)
KEGG pathway saut01210
Organism: Staphylococcus aureus subsp. aureus ST228/10388 (MRSA) (Prokaryotes > Bacteria > Bacilli > Staphylococcus)
Derived from the reference map by orthology, which does not show that the pathway is active here.
Class: Pathway map

2-Oxocarboxylic acids, also called 2-oxo acids and alpha-keto acids, are the most elementary set of metabolites that includes pyruvate (2-oxopropanoate), 2-oxobutanoate, oxaloacetate (2-oxosuccinate) and 2-oxoglutarate. This diagram illustrates the architecture of chain extension and modification reaction modules for 2-oxocarboxylic acids. The chain extension module RM001 is a tricarboxylic pathway where acetyl-CoA derived carbon is used to extend the chain length by one. The chain modification modules RM002 (including RM032) and RM033, together with a reductive amination step (RC00006 or RC00036), generate basic and branched-chain amino acids, respectively. The modification module RM030 is used in the biosynthesis of glucosinolates, a class of plant secondary metabolites, for conversion to oxime followed by addition of thio-glucose moiety. Furthermore, the chain extension from 2-oxoadipate to 2-oxosuberate is followed by coenzyme B biosynthesis in methonogenic archaea.

Citrate cycle, first carbon oxidation, oxaloacetate => 2-oxoglutarate (module M00010, complete in this genome)
Step 1: Oxaloacetate + Acetyl-CoA => Citrate. Citrate + CoA <=> Acetyl-CoA + H2O + Oxaloacetate (R00351, EC 2.3.3.1, 2.3.3.5). Catalysed by citrate synthase: citZ (SAI1T1_2012350).
Step 2: Citrate => Isocitrate. Citrate <=> cis-Aconitate + H2O (R01325, EC 4.2.1.3). Catalysed by aconitate hydratase: citB (SAI1T1_2009690). Then: Isocitrate <=> cis-Aconitate + H2O (R01900, EC 4.2.1.3). Catalysed by aconitate hydratase: citB. Alternatively: Citrate <=> Isocitrate (R01324, EC 4.2.1.3). Catalysed by aconitate hydratase: citB.
Step 3: Isocitrate => 2-Oxoglutarate. Isocitrate + NADP+ <=> Oxalosuccinate + NADPH + H+ (R01899, EC 1.1.1.42). Catalysed by isocitrate dehydrogenase: citC (SAI1T1_2012340). Then: Oxalosuccinate <=> 2-Oxoglutarate + CO2 (R00268, EC 1.1.1.42). Catalysed by isocitrate dehydrogenase: citC. Alternatively: Isocitrate + NADP+ <=> 2-Oxoglutarate + CO2 + NADPH + H+ (R00267, EC 1.1.1.42). Catalysed by isocitrate dehydrogenase: citC.

Leucine biosynthesis, 2-oxoisovalerate => 2-oxoisocaproate (module M00432, complete in this genome)
Step 1: 3-Methyl-2-oxobutanoic acid + Acetyl-CoA => alpha-Isopropylmalate. alpha-Isopropylmalate + CoA <=> Acetyl-CoA + 3-Methyl-2-oxobutanoic acid + H2O (R01213, EC 2.3.3.13). Catalysed by 2-isopropylmalate synthase: SAI1T1_2006850, leuA (SAI1T1_2015110).
Step 2: alpha-Isopropylmalate => (2R,3S)-3-Isopropylmalate. alpha-Isopropylmalate <=> 2-Isopropylmaleate + H2O (R03968, EC 4.2.1.33). Catalysed by 3-isopropylmalate/(R)-2-methylmalate dehydratase large subunit: leuC (SAI1T1_2015130); 3-isopropylmalate/(R)-2-methylmalate dehydratase small subunit: leuD (SAI1T1_2015140). Then: (2R,3S)-3-Isopropylmalate <=> 2-Isopropylmaleate + H2O (R04001, EC 4.2.1.33). Catalysed by 3-isopropylmalate/(R)-2-methylmalate dehydratase large subunit: leuC; 3-isopropylmalate/(R)-2-methylmalate dehydratase small subunit: leuD.
Step 3: (2R,3S)-3-Isopropylmalate => 4-Methyl-2-oxopentanoate. (2R,3S)-3-Isopropylmalate + NAD+ <=> (2S)-2-Isopropyl-3-oxosuccinate + NADH + H+ (R04426, EC 1.1.1.85). Catalysed by 3-isopropylmalate dehydrogenase: SAI1T1_2015120. Then: 4-Methyl-2-oxopentanoate + CO2 <=> (2S)-2-Isopropyl-3-oxosuccinate (R01652). Non-enzymatic.

Valine/isoleucine biosynthesis, pyruvate => valine / 2-oxobutanoate => isoleucine (module M00019, partly present)
Step 1: Pyruvate => (S)-2-Acetolactate. (S)-2-Acetolactate + CO2 <=> 2 Pyruvate (R00226, EC 2.2.1.6). Catalysed by acetolactate synthase I/II/III large subunit: ilvB (SAI1T1_2015090), SAI1T1_2016430.
Step 2: (S)-2-Acetolactate <=> 3-Hydroxy-3-methyl-2-oxobutanoic acid (R05071, EC 1.1.1.86). Catalysed by ketol-acid reductoisomerase: ilvC (SAI1T1_2015100).
Step 3: 3-Hydroxy-3-methyl-2-oxobutanoic acid => (R)-2,3-Dihydroxy-3-methylbutanoate. (R)-2,3-Dihydroxy-3-methylbutanoate + NADP+ <=> 3-Hydroxy-3-methyl-2-oxobutanoic acid + NADPH + H+ (R04440, EC 1.1.1.86). Catalysed by ketol-acid reductoisomerase: ilvC.
  Alternative to steps 2-3: (S)-2-Acetolactate => (R)-2,3-Dihydroxy-3-methylbutanoate. (R)-2,3-Dihydroxy-3-methylbutanoate + NADP+ <=> (S)-2-Acetolactate + NADPH + H+ (R04439, EC 1.1.1.86). Catalysed by ketol-acid reductoisomerase: ilvC.
Step 4: (R)-2,3-Dihydroxy-3-methylbutanoate => 3-Methyl-2-oxobutanoic acid. (R)-2,3-Dihydroxy-3-methylbutanoate <=> 3-Methyl-2-oxobutanoic acid + H2O (R04441, EC 4.2.1.9). Catalysed by dihydroxy-acid dehydratase: ilvD (SAI1T1_2015080).
Step 5: 3-Methyl-2-oxobutanoic acid <=> L-Valine. L-Valine + 2-Oxoglutarate <=> 3-Methyl-2-oxobutanoic acid + L-Glutamate (R01214, EC 2.6.1.42). Catalysed by branched-chain amino acid aminotransferase: ilvE (SAI1T1_2004250).
Step 6: New starting compound: 2-Oxobutanoate => (S)-2-Aceto-2-hydroxybutanoate. Pyruvate + 2-Oxobutanoate <=> (S)-2-Aceto-2-hydroxybutanoate + CO2 (R08648, EC 2.2.1.6). Catalysed by acetolactate synthase I/II/III large subunit: ilvB, SAI1T1_2016430.
Step 7: (S)-2-Aceto-2-hydroxybutanoate <=> (R)-3-Hydroxy-3-methyl-2-oxopentanoate (R05069, EC 1.1.1.86). Catalysed by ketol-acid reductoisomerase: ilvC.
Step 8: (R)-3-Hydroxy-3-methyl-2-oxopentanoate => (R)-2,3-Dihydroxy-3-methylpentanoate. (R)-2,3-Dihydroxy-3-methylpentanoate + NADP+ <=> (R)-3-Hydroxy-3-methyl-2-oxopentanoate + NADPH + H+ (R05068, EC 1.1.1.86). Catalysed by ketol-acid reductoisomerase: ilvC.
Step 9: (R)-2,3-Dihydroxy-3-methylpentanoate => (S)-3-Methyl-2-oxopentanoic acid. (R)-2,3-Dihydroxy-3-methylpentanoate <=> (S)-3-Methyl-2-oxopentanoic acid + H2O (R05070, EC 4.2.1.9). Catalysed by dihydroxy-acid dehydratase: ilvD.
Step 10: (S)-3-Methyl-2-oxopentanoic acid <=> L-Isoleucine. L-Isoleucine + 2-Oxoglutarate <=> (S)-3-Methyl-2-oxopentanoic acid + L-Glutamate (R02199, EC 2.6.1.42). Catalysed by branched-chain amino acid aminotransferase: ilvE.

Ornithine biosynthesis, glutamate => ornithine (module M00028, partly present)
Step 1: L-Glutamate => N-Acetyl-L-glutamate. Acetyl-CoA + L-Glutamate <=> CoA + N-Acetyl-L-glutamate (R00259, EC 2.3.1.1). Catalysed by glutamate N-acetyltransferase / amino-acid N-acetyltransferase: argJ (SAI1T1_2001330).
Step 2: N-Acetyl-L-glutamate => N-Acetyl-L-glutamate 5-phosphate. ATP + N-Acetyl-L-glutamate <=> ADP + N-Acetyl-L-glutamate 5-phosphate (R02649, EC 2.7.2.8). Catalysed by acetylglutamate kinase: argB (SAI1T1_2001320).
Step 3: N-Acetyl-L-glutamate 5-phosphate => N-Acetyl-L-glutamate 5-semialdehyde. N-Acetyl-L-glutamate 5-semialdehyde + Orthophosphate + NADP+ <=> N-Acetyl-L-glutamate 5-phosphate + NADPH + H+ (R03443, EC 1.2.1.38). Catalysed by N-acetyl-gamma-glutamyl-phosphate reductase: argC (SAI1T1_2001340).
Step 4: N-Acetyl-L-glutamate 5-semialdehyde => N-Acetylornithine. Reaction R02283. No gene is listed for this step.
Step 5: N-Acetylornithine => L-Ornithine. N-Acetylornithine + L-Glutamate <=> L-Ornithine + N-Acetyl-L-glutamate (R02282, EC 2.3.1.35). Catalysed by glutamate N-acetyltransferase / amino-acid N-acetyltransferase: argJ.

Isoleucine biosynthesis, pyruvate => 2-oxobutanoate (module M00535, partly present)
Step 1: Pyruvate => (R)-2-Methylmalate. Reaction R07399. No gene is listed for this step.
Step 2: (R)-2-Methylmalate => 2-Methylmaleate. (R)-2-Methylmalate <=> 2-Methylmaleate + H2O (R03896, EC 4.2.1.35). Catalysed by 3-isopropylmalate/(R)-2-methylmalate dehydratase large subunit: leuC; 3-isopropylmalate/(R)-2-methylmalate dehydratase small subunit: leuD.
Step 3: 2-Methylmaleate => D-erythro-3-Methylmalate. 2-Methylmaleate + H2O <=> D-erythro-3-Methylmalate (R03898, EC 4.2.1.35). Catalysed by 3-isopropylmalate/(R)-2-methylmalate dehydratase large subunit: leuC; 3-isopropylmalate/(R)-2-methylmalate dehydratase small subunit: leuD.
Step 4: D-erythro-3-Methylmalate => 2-Oxobutanoate. 2-Oxobutanoate + CO2 + NADH + H+ <=> D-erythro-3-Methylmalate + NAD+ (R00994, EC 1.1.1.85). Catalysed by 3-isopropylmalate dehydrogenase: SAI1T1_2015120.

Further reactions
  L-Aspartate => 4-Phospho-L-aspartate. ATP + L-Aspartate <=> ADP + 4-Phospho-L-aspartate (R00480, EC 2.7.2.4). Catalysed by aspartate kinase: SAI1T1_2009530, lysC (SAI1T1_2010060).
  4-Phospho-L-aspartate => L-Aspartate 4-semialdehyde. L-Aspartate 4-semialdehyde + Orthophosphate + NADP+ <=> 4-Phospho-L-aspartate + NADPH + H+ (R02291, EC 1.2.1.11). Catalysed by aspartate-semialdehyde dehydrogenase: asd (SAI1T1_2010070).
  2-Oxoglutarate => Succinyl-CoA. 2 Reduced ferredoxin + Succinyl-CoA + CO2 + 2 H+ <=> 2 Oxidized ferredoxin + 2-Oxoglutarate + CoA (R01197, EC 1.2.7.11, 1.2.7.3). Catalysed by 2-oxoglutarate/2-oxoacid ferredoxin oxidoreductase subunit alpha: SAI1T1_2009270; 2-oxoglutarate/2-oxoacid ferredoxin oxidoreductase subunit beta: SAI1T1_2009280.
  2-Oxoglutarate => Succinyl-CoA. 2-Oxoglutarate + CoA + NAD+ <=> Succinyl-CoA + CO2 + NADH + H+ (R08549, EC 1.2.1.105). Catalysed by 2-oxoglutarate dehydrogenase E1 component: sucA (SAI1T1_2010210); dihydrolipoyl dehydrogenase: pdhD (SAI1T1_2007790), SAI1T1_2011040; 2-oxoglutarate dehydrogenase E2 component (dihydrolipoamide succinyltransferase): odhB (SAI1T1_2010200).
  2-Oxoadipate => Glutaryl-CoA. 2-Oxoadipate + CoA + NAD+ <=> Glutaryl-CoA + CO2 + NADH + H+ (R01933, EC 1.2.1.-). Catalysed by dihydrolipoyl dehydrogenase: pdhD, SAI1T1_2011040; 2-oxoglutarate dehydrogenase E2 component (dihydrolipoamide succinyltransferase): odhB.
  Pyruvate => Acetyl-CoA. Pyruvate + CoA + NAD+ <=> Acetyl-CoA + CO2 + NADH + H+ (R00209, EC 1.2.1.104). Catalysed by pyruvate dehydrogenase E1 component subunit alpha: SAI1T1_2007760; pyruvate dehydrogenase E1 component subunit beta: pdhB (SAI1T1_2007770); dihydrolipoyl dehydrogenase: pdhD, SAI1T1_2011040; pyruvate dehydrogenase E2 component (dihydrolipoyllysine-residue acetyltransferase): pdhC (SAI1T1_2007780).
  Pyruvate => Acetyl-CoA. 2 Reduced ferredoxin + Acetyl-CoA + CO2 + 2 H+ <=> 2 Oxidized ferredoxin + Pyruvate + CoA (R01196, EC 1.2.7.11). Catalysed by 2-oxoglutarate/2-oxoacid ferredoxin oxidoreductase subunit alpha: SAI1T1_2009270; 2-oxoglutarate/2-oxoacid ferredoxin oxidoreductase subunit beta: SAI1T1_2009280.
  (S)-2-Acetolactate => (R)-Acetoin. (S)-2-Acetolactate <=> (R)-Acetoin + CO2 (R02948, EC 4.1.1.5). Catalysed by acetolactate decarboxylase: budA1 (SAI1T1_2016420), SAI1T1_2019420.
  3-Methyl-2-oxobutanoic acid => 2-Methylpropanoyl-CoA. 3-Methyl-2-oxobutanoic acid + CoA + NAD+ <=> 2-Methylpropanoyl-CoA + CO2 + NADH + H+ (R01210, EC 1.2.1.25). Catalysed by 2-oxoisovalerate dehydrogenase E1 component subunit alpha: bfmBAA (SAI1T1_2011030); 2-oxoisovalerate dehydrogenase E1 component subunit beta: bfmBAB (SAI1T1_2011020); dihydrolipoyl dehydrogenase: pdhD, SAI1T1_2011040; 2-oxoisovalerate dehydrogenase E2 component (dihydrolipoyl transacylase): bmfBB (SAI1T1_2011010).
  2-Oxobutanoate <=> (S)-2-Aminobutanoate. (S)-2-Aminobutanoate + 2-Oxoglutarate <=> 2-Oxobutanoate + L-Glutamate (R10991, EC 2.6.1.42). Catalysed by branched-chain amino acid aminotransferase: ilvE.
  (S)-3-Methyl-2-oxopentanoic acid => (S)-2-Methylbutanoyl-CoA. (S)-3-Methyl-2-oxopentanoic acid + CoA + NAD+ <=> (S)-2-Methylbutanoyl-CoA + CO2 + NADH + H+ (R03171, EC 1.2.1.25). Catalysed by 2-oxoisovalerate dehydrogenase E1 component subunit alpha: bfmBAA; 2-oxoisovalerate dehydrogenase E1 component subunit beta: bfmBAB; dihydrolipoyl dehydrogenase: pdhD, SAI1T1_2011040; 2-oxoisovalerate dehydrogenase E2 component (dihydrolipoyl transacylase): bmfBB.
  alpha-Isopropylmalate => (2R,3S)-3-Isopropylmalate. (2R,3S)-3-Isopropylmalate <=> alpha-Isopropylmalate (R10170, EC 4.2.1.33). Catalysed by 3-isopropylmalate/(R)-2-methylmalate dehydratase large subunit: leuC; 3-isopropylmalate/(R)-2-methylmalate dehydratase small subunit: leuD.
  (2R,3S)-3-Isopropylmalate => 4-Methyl-2-oxopentanoate. (2R,3S)-3-Isopropylmalate + NAD+ <=> 4-Methyl-2-oxopentanoate + CO2 + NADH + H+ (R10052, EC 1.1.1.85). Catalysed by 3-isopropylmalate dehydrogenase: SAI1T1_2015120.
  4-Methyl-2-oxopentanoate <=> L-Leucine. L-Leucine + 2-Oxoglutarate <=> 4-Methyl-2-oxopentanoate + L-Glutamate (R01090, EC 2.6.1.42). Catalysed by branched-chain amino acid aminotransferase: ilvE.
  4-Methyl-2-oxopentanoate => 3-Methylbutanoyl-CoA. 4-Methyl-2-oxopentanoate + CoA + NAD+ <=> 3-Methylbutanoyl-CoA + CO2 + NADH + H+ (R01651, EC 1.2.1.25). Catalysed by 2-oxoisovalerate dehydrogenase E1 component subunit alpha: bfmBAA; 2-oxoisovalerate dehydrogenase E1 component subunit beta: bfmBAB; dihydrolipoyl dehydrogenase: pdhD, SAI1T1_2011040; 2-oxoisovalerate dehydrogenase E2 component (dihydrolipoyl transacylase): bmfBB.
  2-(2'-Methylthio)ethylmalic acid <=> 3-(2'-Methylthio)ethylmalic acid (R08620, EC 4.2.1.170). Catalysed by 3-isopropylmalate/(R)-2-methylmalate dehydratase large subunit: leuC.
  Links 2-Oxo-5-methylthiopentanoic acid and Homomethionine. 2-Oxo-5-methylthiopentanoic acid + L-Amino acid <=> Homomethionine + 2-Oxo acid (R08622, EC 2.6.1.-). Catalysed by branched-chain amino acid aminotransferase: ilvE.
  2-(3'-Methylthio)propylmalic acid <=> 3-(3'-Methylthio)propylmalic acid (R08624, EC 4.2.1.170). Catalysed by 3-isopropylmalate/(R)-2-methylmalate dehydratase large subunit: leuC.
  Links 2-Oxo-6-methylthiohexanoic acid and Dihomomethionine. 2-Oxo-6-methylthiohexanoic acid + L-Amino acid <=> Dihomomethionine + 2-Oxo acid (R08626, EC 2.6.1.-). Catalysed by branched-chain amino acid aminotransferase: ilvE.
  2-(4'-Methylthio)butylmalic acid <=> 3-(4'-Methylthio)butylmalic acid (R08628, EC 4.2.1.170). Catalysed by 3-isopropylmalate/(R)-2-methylmalate dehydratase large subunit: leuC.
  2-(5'-Methylthio)pentylmalic acid <=> 3-(5'-Methylthio)pentylmalic acid (R08634, EC 4.2.1.170). Catalysed by 3-isopropylmalate/(R)-2-methylmalate dehydratase large subunit: leuC.
  2-(6'-Methylthio)hexylmalic acid <=> 3-(6'-Methylthio)hexylmalic acid (R08641, EC 4.2.1.170). Catalysed by 3-isopropylmalate/(R)-2-methylmalate dehydratase large subunit: leuC.
  2-(7'-Methylthio)heptylmalic acid <=> 3-(7'-Methylthio)heptylmalic acid (R08645, EC 4.2.1.170). Catalysed by 3-isopropylmalate/(R)-2-methylmalate dehydratase large subunit: leuC.

Modules complete in this genome
  Citrate cycle, first carbon oxidation, oxaloacetate => 2-oxoglutarate (M00010)
  Citrate cycle, second carbon oxidation, 2-oxoglutarate => oxaloacetate (M00011)
  Leucine biosynthesis, 2-oxoisovalerate => 2-oxoisocaproate (M00432)
  Pyruvate oxidation, pyruvate => acetyl-CoA (M00307)

Related pathways
  Citrate cycle (TCA cycle); Arginine biosynthesis; Alanine, aspartate and glutamate metabolism; Glycine, serine and threonine metabolism; Cysteine and methionine metabolism; Valine, leucine and isoleucine biosynthesis; Lysine biosynthesis; Lysine degradation; Pyruvate metabolism; Propanoate metabolism; Methane metabolism
